Path2Models BMID000000140545: Methane metabolism
Organism: Haloferax volcanii (strain ATCC 29605 / DSM 3757 / JCM 8879 / NBRC 14742 / NCIMB 2012 / VKM B-1768 / DS2)
39 reactions and 78 genes.
The model assigns no subsystems; reactions are grouped by the KEGG pathway of their KEGG reaction, so a group may be only a fragment of its pathway. Arrows are two-way because the pipeline did not curate directions.

reaction | equation | compartment | EC | gene rule | PMID
MNXR2184_i: D-fructose-1,6-bisphosphate D-glyceraldehyde-3-phosphate-lyase (glycerone-phosphate-forming) | D-fructofuranose 1,6-bisphosphate(4-) <-> D-glyceraldehyde 3-phosphate + glycerone phosphate | intracellular | 4.1.2.13 | HVO_RS08490 [HVO_0790] or fba [HVO_1494] or HVO_RS14820 [HVO_2106] or MetaCyc_GCOK_1498_MONOMER | -
MNXR1537_i: ATP:glycerone phosphotransferase | H(+) + ADP + glycerone phosphate <-> ATP + glycerone | intracellular | 2.7.1.29 | dhaL [HVO_1545] or dhaK [HVO_1546] or MetaCyc_GCOK_1548_MONOMER or MetaCyc_GCOK_1549_MONOMER | -
MNXR39683_i: D-Fructose-1,6-bisphosphate 1-phosphohydrolase | H2O + D-fructofuranose 1,6-bisphosphate(4-) <-> beta-D-fructofuranose 6-phosphate(2-) + phosphate | intracellular | 3.1.3.11 | HVO_RS11680 [HVO_1446] or MetaCyc_GCOK_1450_MONOMER or MetaCyc_GCOK_2132_MONOMER or MetaCyc_GCOK_2863_MONOMER | -
MNXR39694_i: ATP:D-fructose-6-phosphate 1-phosphotransferase | H(+) + D-fructofuranose 1,6-bisphosphate(4-) + ADP <-> ATP + beta-D-fructofuranose 6-phosphate(2-) | intracellular | 2.7.1.11 | HVO_RS11680 [HVO_1446] or MetaCyc_GCOK_1504_MONOMER | -
MNXR4486_i: O-phospho-L-serine phosphohydrolase | H2O + O-phospho-L-serine <-> L-serine + phosphate | intracellular | 3.1.3.2, 3.1.3.26, 3.1.3.3, 3.1.3.8 | serB [HVO_2965] or MetaCyc_GCOK_2971_MONOMER | -
MNXR5465_i: L-Serine:glyoxylate aminotransferase | L-serine + glyoxylate <-> glycine + 3-hydroxypyruvate | intracellular | 2.6.1.45 | HVO_RS17600 [HVO_2671] or glyA [HVO_2862] or glyA [HVO_B0004] | -
MNXR2619_i: 5,10-Methylenetetrahydrofolate:glycine hydroxymethyltransferase | (6R)-5,10-methylenetetrahydrofolate + H2O + glycine <-> L-serine + (6S)-5,6,7,8-tetrahydrofolate | intracellular | 2.1.2.1 | glyA [HVO_2862] or glyA [HVO_B0004] or ygfZ [HVO_0397] or gcvT [HVO_2404] or MetaCyc_GCOK_3660_MONOMER or MetaCyc_GCOK_2868_MONOMER | -
MNXR18595_i: 5,10-methylenetetrahydromethanopterin:glycine hydroxymethyltransferase | H2O + glycine + 5,10-methylenetetrahydromethanopterin(3-) <-> L-serine + 5,6,7,8-tetrahydromethanopterin(3-) | intracellular | 2.1.2.-, 2.1.2.1 | glyA [HVO_2862] or glyA [HVO_B0004] | -
MNXR18594_i: carbon monoxide dehydrogenase/acetyl-CoA synthase (CODH/ACS) | H(+) + acetyl-CoA(4-) + 5,6,7,8-tetrahydromethanopterin(3-) <-> CoA + 5-methyl-5,6,7,8-tetrahydromethanopterin + carbon monoxide(1+) | intracellular | 1.2.7.4, 1.2.99.2, 2.1.1.245, 2.3.1.-, 2.3.1.169 | HVO_RS01480 [HVO_B0308] or HVO_RS01490 [HVO_B0310] | -
MNXR6987_i: 5,10-Methylenetetrahydromethanopterin:coenzyme-F420 oxidoreductase | H(+) + reduced coenzyme F420 + 5,10-methylenetetrahydromethanopterin(3-) <-> H(+) + 5-methyl-5,6,7,8-tetrahydromethanopterin + coenzyme gamma-F420-2(4-) | intracellular | 1.5.99.11 | HVO_RS13985 [HVO_1937] | -
MNXR5759_i: 5-Methyl-5,6,7,8-tetrahydromethanopterin:2-mercaptoethanesulfonate 2-methyltransferas | 5,6,7,8-tetrahydromethanopterin(3-) + methyl-CoM(1-) <-> 5-methyl-5,6,7,8-tetrahydromethanopterin + coenzyme M | intracellular | 2.1.1.86 | - | -
MNXR55557_i: L-glutamate:coenzyme F420-1 ligase (GDP-forming) | H(+) + coenzyme F420-1(3-) + GTP + L-glutamate <-> H(+) + GDP(2-) + coenzyme gamma-F420-2(4-) + phosphate | intracellular | 6.3.2.34 | HVO_RS13980 [HVO_1936] | -
MNXR55556_i: L-glutamate:coenzyme F420-0 ligase (GDP-forming) | H(+) + F420-0(2-) + GTP + L-glutamate <-> H(+) + coenzyme F420-1(3-) + GDP(2-) + phosphate | intracellular | 6.3.2.31 | HVO_RS13980 [HVO_1936] | -
MNXR8397_i: carbon-monoxide,water:ferredoxin oxidoreductase | CO(2) + reduced ferredoxin <-> oxidized ferredoxin + H2O + carbon monoxide(1+) | intracellular | 1.2.7.4 | HVO_RS01480 [HVO_B0308] or HVO_RS01490 [HVO_B0310] | -
MNXR56605_i: pyruvate:ferredoxin 2-oxidoreductase (CoA-acetylating) | H(+) + CO(2) + reduced ferredoxin + acetyl-CoA(4-) <-> CoA + oxidized ferredoxin + pyruvate | intracellular | 1.2.7.-, 1.2.7.1 | HVO_RS07905 [HVO_0666] or HVO_RS07915 [HVO_0668] or HVO_RS07920 [HVO_0669] or HVO_RS15330 [HVO_2209] or HVO_RS17230 [HVO_2595] or HVO_RS17235 [HVO_2596] or pdhA [HVO_2958] or HVO_RS19010 [HVO_2959] or HVO_RS19015 [HVO_2960] or lpdA [HVO_2961] or MetaCyc_GCOK_1309_MONOMER or MetaCyc_GCOK_1310_MONOMER | -
MNXR4414_i: ATP:pyruvate,water phosphotransferase | H2O + pyruvate + ATP <-> 2 H(+) + AMP + phosphoenolpyruvate + phosphate | intracellular | 2.7.9.2 | ppsA [HVO_0812] or pyk [HVO_0806] or MetaCyc_GCOK_815_MONOMER | -
MNXR1898_i: 2-phospho-D-glycerate hydro-lyase (phosphoenolpyruvate-forming) | H2O + phosphoenolpyruvate <-> 2-phospho-D-glycerate | intracellular | 4.2.1.11 | eno [HVO_2774] or MetaCyc_GCOK_2778_MONOMER | -
MNXR4195_i: 2-Phospho-D-glycerate 2,3-phosphomutase | 3-phospho-D-glycerate <-> 2-phospho-D-glycerate | intracellular | 5.4.2.1, 5.4.2.4 | HVO_RS05240 [HVO_0113] or HVO_RS05620 [HVO_0189] or gpmI [HVO_2516] or MetaCyc_GCOK_192_MONOMER or MetaCyc_GCOK_114_MONOMER or MetaCyc_GCOK_2519_MONOMER | -
MNXR4381_i: phosphate:oxaloacetate carboxy-lyase (adding phosphate;phosphoenolpyruvate-forming) | H(+) + oxaloacetate + phosphate <-> CO(2) + H2O + phosphoenolpyruvate | intracellular | 4.1.1.31 | ppc [HVO_2621] | -
MNXR2200_i: Formate:NAD+ oxidoreductase | formate + NAD(+) <-> NADH(2-) + CO(2) | intracellular | 1.2.1.2 | fdhF [HVO_0935] or fdhF [HVO_B0235] or MetaCyc_GCOK_3892_MONOMER or MetaCyc_GCOK_939_MONOMER | -
MNXR6148_i: formate:NADP+ oxidoreductase | formate + NADP(+) <-> CO(2) + NADPH | intracellular | 1.2.1.2, 1.2.1.43 | fdhF [HVO_0935] or fdhF [HVO_B0235] or MetaCyc_GCOK_3892_MONOMER | -
MNXR56435_i: Formylmethanofuran:(acceptor) oxidoreductase | 4 H(+) + methanofuranate(4-) + CO(2) + AH2 <-> N-formylmethanofuran(5-) + H2O + an oxidized electron acceptor | intracellular | 1.2.99.5 | MetaCyc_GCOK_939_MONOMER | -
MNXR6072_i: Formylmethanofuran:5,6,7,8-tetrahydromethanopterin 5-formyltransferase | H(+) + N-formylmethanofuran(5-) + 5,6,7,8-tetrahydromethanopterin(3-) <-> methanofuranate(4-) + N(5)-formyl-5,6,7,8-tetrahydromethanopterin(3-) | intracellular | 2.3.1.101 | - | -
MNXR5519_i: 5,10-Methenyltetrahydromethanopterin 10-hydrolase (decyclizing) | H2O + 5,10-(methanylylidene)tetrahydromethanopterin(2-) <-> H(+) + N(5)-formyl-5,6,7,8-tetrahydromethanopterin(3-) | intracellular | 3.5.4.27 | mch [HVO_2573] or MetaCyc_GCOK_2577_MONOMER | -
MNXR3464_i: (S)-malate:NAD+ oxidoreductase | H(+) + NADH(2-) + oxaloacetate <-> NAD(+) + (S)-malate | intracellular | 1.1.1.299, 1.1.1.37, 1.1.1.38 | mdh [HVO_3007] or MetaCyc_GCOK_3013_MONOMER | -
MNXR4184_i: 3-Phospho-D-glycerate:NAD+ 2-oxidoreductase | H(+) + NADH(2-) + 3-phospho-hydroxypyruvate <-> 3-phospho-D-glycerate + NAD(+) | intracellular | 1.1.1.95 | serA [HVO_2968] or MetaCyc_GCOK_3919_MONOMER or MetaCyc_GCOK_123_MONOMER or MetaCyc_GCOK_2652_MONOMER or MetaCyc_GCOK_2974_MONOMER | -
MNXR2769_i: D-Glycerate:NAD+ 2-oxidoreductase | H(+) + NADH(2-) + 3-hydroxypyruvate <-> D-glycerate + NAD(+) | intracellular | 1.1.1.26, 1.1.1.29, 1.1.1.79, 1.1.1.81 | HVO_RS12160 [HVO_1553] | -
MNXR640_i: methanol:NAD+ oxidoreductase | H(+) + NADH(2-) + formaldehyde <-> methanol + NAD(+) | intracellular | 1.1.1.244 | katG [HVO_1778] | -
MNXR10335_i: Methanol:oxygen oxidereductase | hydrogen peroxide + formaldehyde <-> methanol + dioxygen | intracellular | 1.1.3.13 | katG [HVO_1778] | -
MNXR14745_i: methanol:ferricytochrome-c oxidoreductase | 2 H(+) + 2 ferrocytochrome c + formaldehyde <-> methanol + 2 ferricytochrome c | intracellular | 1.1.2.7 | katG [HVO_1778] | -
MNXR651_i: Formaldehyde:NAD+ oxidoreductase | H2O + formaldehyde + NAD(+) <-> 2 H(+) + NADH(2-) + formate | intracellular | 1.2.1.22, 1.2.1.24, 1.2.1.3, 1.2.1.32, 1.2.1.46, 1.5.1.12 | MetaCyc_GCOK_3896_MONOMER | -
MNXR4481_i: (R)-2-phospho-3-sulfolactate phosphohydrolase | (2R)-2-O-phosphonato-3-sulfonatolactate(4-) + H2O <-> (R)-3-sulfolactate + phosphate | intracellular | 3.1.3.71 | HVO_RS00885 [HVO_B0180] or MetaCyc_GCOK_3837_MONOMER | -
MNXR3262_i: (2S)-lactyl-2-diphospho-5'-guanosine:7,8-didemethyl-8-hydroxy-5-deazariboflavin lactylphosphotransferase | H(+) + GMP(3-) + F420-0(2-) <-> 7,8-didemethyl-8-hydroxy-5-deazariboflavin + L-lactyl-2-diphospho-5'-guanosine | intracellular | 2.7.8.28 | cofD [HVO_2479] or MetaCyc_GCOK_2482_MONOMER | -
MNXR9048_i: 4-hydroxyphenylpyruvate:5-amino-6-(D-ribitylamino)uracil 4-hydroxybenzyltransferase | 3 H(+) + NH4(+) + 7,8-didemethyl-8-hydroxy-5-deazariboflavin + oxalate(2-) + 2 5'-deoxyadenosine + 2 L-methionine zwitterion <-> H(+) + 3-(4-hydroxyphenyl)pyruvate + 2 S-adenosyl-L-methionine + H2O + 5-amino-6-(D-ribitylamino)uracil | intracellular | 2.5.1.77 | cofG [HVO_2201] or MetaCyc_GCOK_2203_MONOMER | -
MNXR3325_i: GTP:2-phospho-L-lactate guanylyltransferase | H(+) + (2S)-2-phospholactate + GTP <-> diphosphate(3-) + L-lactyl-2-diphospho-5'-guanosine | intracellular | 2.7.7.68 | cofC [HVO_2202] or MetaCyc_GCOK_2204_MONOMER | -
MNXR453_i: Acetate:CoA ligase (AMP-forming) | diphosphate(3-) + AMP + acetyl-CoA(4-) <-> CoA + acetate + ATP | intracellular | 6.2.1.1 | acs [HVO_0894] or HVO_RS10640 [HVO_1236] or HVO_RS12320 [HVO_1585] or acs [HVO_A0156] or MetaCyc_GCOK_1004_MONOMER or MetaCyc_GCOK_1590_MONOMER | -
MNXR2064_i: S-(hydroxymethyl)glutathione synthase | formaldehyde + glutathione <-> S-(hydroxymethyl)glutathione(1-) | intracellular | 4.4.1.22 | - | -
MNXR56088_i: hydrogen:N5,N10-methenyltetraydromethanopterin oxidoreductase | H(+) + 5,10-methylenetetrahydromethanopterin(3-) <-> 5,10-(methanylylidene)tetrahydromethanopterin(2-) + H2 | intracellular | 1.12.98.2, 1.5.99.9 | - | -
MNXR32268_i: 3-Phosphoserine:2-oxoglutarate aminotransferase | 2-oxoglutarate + O-phospho-L-serine <-> 3-phospho-hydroxypyruvate + L-glutamate | intracellular | 2.6.1.52 | MetaCyc_GCOK_2665_MONOMER | -